adenosine nucleotides degradation I in Turicimonas muris
Subsystem of YL45 (AGStecher/OMM12-Resource), a genome-scale metabolic model of Turicimonas muris. It holds 18 reactions and 3 genes.

1. AMP aminohydrolase (rxn00130_c0), EC 3.5.4.17, 3.5.4.6
   H2O + H+ + AMP → NH3 + IMP  (cytosol)
   Genes: QQQ95943_1

2. Inosine 5'-monophosphate phosphohydrolase (rxn00831_c0), EC 3.1.3.5
   H2O + IMP → Phosphate + Inosine  (cytosol)
   Genes: QQQ96166_1

3. IMP:NAD+ oxidoreductase (rxn00834_c0), EC 1.1.1.205, 1.2.1.14
   H2O + NAD + IMP ⇌ H+ + NADH + XMP  (cytosol)
   Genes: QQQ97128_1

4. Xanthosine 5'-phosphate phosphohydrolase (rxn01961_c0), EC 3.1.3.5
   H2O + XMP → Phosphate + Xanthosine  (cytosol)
   Genes: QQQ96166_1

5. Adenosine 5'-monophosphate phosphohydrolase (rxn00132_c0), EC 3.1.3.5
   H2O + AMP → Phosphate + Adenosine  (cytosol)
   Genes: QQQ96166_1

6. Cytidine-5'-monophosphate phosphohydrolase (rxn00363_c0), EC 3.1.3.5
   H2O + CMP → Phosphate + Cytidine  (cytosol)
   Genes: QQQ96166_1

7. Uridine 5'-monophosphate phosphohydrolase (rxn00708_c0), EC 3.1.3.5
   H2O + UMP → Phosphate + Uridine  (cytosol)
   Genes: QQQ96166_1

8. Guanosine 5'-monophosphate phosphohydrolase (rxn00913_c0), EC 3.1.3.5
   H2O + GMP → Phosphate + Guanosine  (cytosol)
   Genes: QQQ96166_1

9. Thymidylate 5'-phosphohydrolase (rxn01145_c0), EC 3.1.3.5
   H2O + dTMP → Phosphate + Thymidine  (cytosol)
   Genes: QQQ96166_1

10. 2'-Deoxycytidine 5'-monophosphate phosphohydrolase (rxn01218_c0), EC 3.1.3.5
   H2O + dCMP → Phosphate + Deoxycytidine  (cytosol)
   Genes: QQQ96166_1

11. 2'-Deoxyguanosine 5'-monophosphate phosphohydrolase (rxn01445_c0), EC 3.1.3.5
   H2O + dGMP → Phosphate + Deoxyguanosine  (cytosol)
   Genes: QQQ96166_1

12. 2'-Deoxyadenosine 5'-monophosphate phosphohydrolase (rxn01507_c0), EC 3.1.3.5
   H2O + dAMP → Phosphate + Deoxyadenosine  (cytosol)
   Genes: QQQ96166_1

13. 2'-Deoxyuridine 5'-monophosphate phosphohydrolase (rxn01521_c0), EC 3.1.3.5
   H2O + dUMP → Phosphate + Deoxyuridine  (cytosol)
   Genes: QQQ96166_1

14. Nicotinamide ribonucleotide phosphohydrolase (rxn01670_c0), EC 3.1.3.5
   H2O + Nicotinamide ribonucleotide → Phosphate + N-Ribosylnicotinamide  (cytosol)
   Genes: QQQ96166_1

15. Nicotinate D-ribonucleotide phosphohydrolase (rxn02400_c0), EC 3.1.3.5
   H2O + Nicotinate ribonucleotide → Phosphate + Nicotinate D-ribonucleoside  (cytosol)
   Genes: QQQ96166_1

16. 5'-ribonucleotide phosphohydrolase (rxn05050_c0), EC 3.1.3.5
   H2O + 5'-Ribonucleotide → Phosphate + H+ + Ribonucleoside  (cytosol)
   Genes: QQQ96166_1

17. 5'-nucleotidase (dIMP) (rxn09010_c0), EC 3.1.3.5
   H2O + dIMP → Phosphate + Deoxyinosine  (cytosol)
   Genes: QQQ96166_1

18. 6-thioinosine 5'-monophosphate:NAD+ oxidoreductase (rxn11768_c0), EC 1.1.1.205, 1.2.1.14
   H2O + NAD + 6-Thioinosine 5'-monophosphate ⇌ H+ + NADH + 6-Thioxanthine 5'-monophosphate  (cytosol)
   Genes: QQQ97128_1

Genes: QQQ95943_1, QQQ96166_1, QQQ97128_1